One subsystem of W291_S157.asm1 (Gibbons-Lab/2023_cdiff_venturelli), a genome-scale metabolic model of an organism or community that the file does not name: 3 reactions and 4 genes.
The model file names no subsystems; reactions are grouped by the subsystem or pathway that their identifiers have in BiGG, VMH, KEGG or MetaCyc, so a group may be only a fragment of its pathway.

- Trans-2-Methylbut-2-enoyl-CoA + H2O → (S)-3-Hydroxy-2-methylbutyryl-CoA in the cytosol. 2 Methylprop 2 enoyl CoA  2 Methylbut 2 enoyl CoA (EC 4.2.1.17), encoded by W291_S157_k141_93_16. Rhea 31119, 31120; KEGG R04204; MetaNetX MNXR97894.
- (S)-3-Hydroxy-2-methylbutyryl-CoA + Nicotinamide adenine dinucleotide ⇌ 2-Methyl-3-acetoacetyl-CoA + H+ + Nicotinamide adenine dinucleotide - reduced in the cytosol. 3 hydroxyacyl CoA dehydrogenase  2 Methylacetoacetyl CoA (EC 1.1.1.178, 1.1.1.35), encoded by W291_S157_k141_139_52. Rhea 13281, 13282; KEGG R04203; MetaNetX MNXR100550.
- 2-Methyl-3-acetoacetyl-CoA + Coenzyme A → Acetyl-CoA + Propanoyl-CoA in the cytosol. 2-Methylacetyl-CoA thiolase (EC 2.3.1.16, 2.3.1.9), encoded by W291_S157_k141_139_174 or W291_S157_k141_79_162. Rhea 30719, 30720; KEGG R00927; MetaNetX MNXR95195.

Subsystem: Valine, leucine and isoleucine degradation